NP_bin_49_pep (JianfengLiu1/Biohydrogen_GEMs_iMeta): NAD Metabolism
Organism: an organism or community that the file does not name
5 reactions and 2 genes.
The model file names no subsystems; reactions are grouped by the subsystem or pathway that their identifiers have in BiGG, VMH, KEGG or MetaCyc, so a group may be only a fragment of its pathway.

reaction | equation | compartment | EC | gene rule | PMID
DNADDP: Deamino-NAD+ nucleotidohydrolase | Deamino-NAD+ + H2O → AMP + 2 H+ + Nicotinate D-ribonucleotide | cytosol | 3.6.1.22, 3.6.1.9 | - | -
NT5C: 5'-nucleotidase | H2O + Nicotinate D-ribonucleotide → Nicotinate D-ribonucleoside + Phosphate | cytosol | 3.1.3.-, 3.1.3.5 | NP_bin_49_GM000637 | -
NMNHYD: Nicotinamide ribonucleotide phosphohydrolase | H2O + NMN → Phosphate + N Ribosylnicotinamide | cytosol | 3.1.3.-, 3.1.3.5 | NP_bin_49_GM000637 | -
PNP: Purine nucleoside phosphorylase | Phosphate + N Ribosylnicotinamide ⇌ H+ + Nicotinamide + Alpha-D-Ribose 1-phosphate | cytosol | 2.4.2.1 | NP_bin_49_GM000434 | -
NP1: Nucleotide phosphatase | H+ + Nicotinate + Alpha-D-Ribose 1-phosphate → Nicotinate D-ribonucleoside + Phosphate | cytosol | 2.4.2.1 | NP_bin_49_GM000434 | -